filtered-Reactions.tbl (DriesClose/Validation-PaRMMoSaHN): glycine betaine degradation II (mammalian)
Organism: an organism or community that the file does not name
3 reactions and 2 genes.

- Homocysteine + BET → L-Methionine + Dimethylglycine in the cytosol. Trimethylaminoacetate:L-homosysteine S-methyltransferase (EC 2.1.1.5), encoded by KMAKEL_18180. KEGG R02821; MetaNetX MNXR96250.
- H2O + Glycine + 5-10-Methylenetetrahydrofolate ⇌ L-Serine + Tetrahydrofolate in the cytosol. 5,10-Methylenetetrahydrofolate:glycine hydroxymethyltransferase (EC 2.1.2.1), encoded by KMAKEL_02910. KEGG R00945; MetaNetX MNXR100142.
- L-Serine + H4MPT → H2O + Glycine + 5,10-Methylenetetrahydromethanopterin in the cytosol. 5,10-methylenetetrahydromethanopterin:glycine hydroxymethyltransferase (EC 2.1.2.1), encoded by KMAKEL_02910.

Genes: KMAKEL_02910, KMAKEL_18180